# Cardiolipin Biosynthesis CL(a-13:0/i-16:0/i-17:0/18:2(9Z,11Z)) (SMP0046742, PW047648)

Organism: Homo sapiens
Category: Disease

## Description
Cardiolipin (CL) is an important component of the inner mitochondrial membrane where it constitutes about 20% of the total lipid composition. It is essential for the optimal function of numerous enzymes that are involved in mitochondrial energy metabolism. (Wikipedia) Cardiolipin biosynthesis occurs mainly in the mitochondria, but there also exists an alternative synthesis route for CDP-diacylglycerol that takes place in the endoplasmic reticulum. This second route may supplement this pathway. All membrane-localized enzymes are coloured dark green in the image. First, dihydroxyacetone phosphate (or glycerone phosphate) from glycolysis is used by the cytosolic enzyme glycerol-3-phosphate dehydrogenase [NAD(+)] to synthesize sn-glycerol 3-phosphate. Second, the mitochondrial outer membrane enzyme glycerol-3-phosphate acyltransferase esterifies an acyl-group to the sn-1 position of sn-glycerol 3-phosphate to form 1-acyl-sn-glycerol 3-phosphate (lysophosphatidic acid or LPA). Third, the enzyme 1-acyl-sn-glycerol-3-phosphate acyltransferase converts LPA into phosphatidic acid (PA or 1,2-diacyl-sn-glycerol 3-phosphate) by esterifying an acyl-group to the sn-2 position of the glycerol backbone. PA is then transferred to the inner mitochondrial membrane to continue cardiolipin synthesis. Fourth, magnesium-dependent phosphatidate cytidylyltransferase catalyzes the conversion of PA into CDP-diacylglycerol. Fifth, CDP-diacylglycerol--glycerol-3-phosphate 3-phosphatidyltransferase synthesizes phosphatidylglycerophosphate (PGP). Sixth, phosphatidylglycerophosphatase and protein-tyrosine phosphatase dephosphorylates PGP to form phosphatidylglycerol (PG). Last, cardiolipin synthase catalyzes the synthesis of cardiolipin by transferring a phosphatidyl group from a second CDP-diacylglycerol to PG. It requires a divalent metal cation cofactor. Newly synthesized cardiolipins undergo remodeling, a process carried out by the enzyme tafazzin. A mutated tafazzin gene disrupts this post-synthetic remodeling and causes Barth syndrome (BTHS), an X-linked human disease (PMID: 16973164). BTHS patients seem to lack acyl specificity and consequently, many potential cardiolipin species can exist (PMID: 16226238).

## Reactions
1. NADH + Dihydroxyacetone phosphate + Hydrogen Ion => NAD + Glycerol 3-phosphate; catalyst: Glycerol-3-phosphate dehydrogenase [NAD(+)], cytoplasmic (GPD1)
2. Anteisotridecanoyl-CoA + Glycerol 3-phosphate => Coenzyme A + LPA(a-13:0/0:0); catalyst: Glycerol-3-phosphate acyltransferase 1, mitochondrial (GPAM)
3. Isohexadecanoyl-CoA + LPA(a-13:0/0:0) => Coenzyme A + PA(a-13:0/i-16:0); catalyst: 1-acyl-sn-glycerol-3-phosphate acyltransferase epsilon (AGPAT5)
4. Cytidine triphosphate + PA(a-13:0/i-16:0) => CDP-DG(a-13:0/i-16:0) + Pyrophosphate; catalyst: Phosphatidate cytidylyltransferase 2 (CDS2); EC 2.7.7.41
5. CDP-DG(a-13:0/i-16:0) + Glycerol 3-phosphate => Cytidine monophosphate + PGP(a-13:0/i-16:0); catalyst: CDP-diacylglycerol--glycerol-3-phosphate 3-phosphatidyltransferase, mitochondrial (PGS1); EC 2.7.8.5
6. Water + PGP(a-13:0/i-16:0) => Phosphate + PG(a-13:0/i-16:0); catalyst: Phosphatidylglycerophosphatase and protein-tyrosine phosphatase 1 (PTPMT1)
7. CDP-DG(i-17:0/18:2(9Z,11Z)) + PG(a-13:0/i-16:0) => Cytidine monophosphate + CL(a-13:0/i-16:0/i-17:0/18:2(9Z,11Z)); catalyst: Cardiolipin synthase (CRLS1)

## Linked pathways
Glycolysis via Dihydroxyacetone phosphate

## Proteins
Phosphatidate cytidylyltransferase 2 (CDS2, O95674); Cardiolipin synthase (CRLS1, Q9UJA2); CDP-diacylglycerol--glycerol-3-phosphate 3-phosphatidyltransferase, mitochondrial (PGS1, Q32NB8); Glycerol-3-phosphate acyltransferase 1, mitochondrial (GPAM, Q9HCL2); Glycerol-3-phosphate dehydrogenase [NAD(+)], cytoplasmic (GPD1, P21695); Phosphatidylglycerophosphatase and protein-tyrosine phosphatase 1 (PTPMT1, Q8WUK0); 1-acyl-sn-glycerol-3-phosphate acyltransferase epsilon (AGPAT5, Q9NUQ2)

## Metabolites
Anteisotridecanoyl-CoA; CDP-DG(a-13:0/i-16:0); CDP-DG(i-17:0/18:2(9Z,11Z)); CL(a-13:0/i-16:0/i-17:0/18:2(9Z,11Z)); Coenzyme A; Cytidine monophosphate; Cytidine triphosphate; Dihydroxyacetone phosphate; Glycerol 3-phosphate; Hydrogen Ion; Isohexadecanoyl-CoA; LPA(a-13:0/0:0); NAD; NADH; PA(a-13:0/i-16:0); PG(a-13:0/i-16:0); PGP(a-13:0/i-16:0); Phosphate; Pyrophosphate; Water

## References
PMID 16678169, PMID 21173190, PMID 22409430, PMID 18238778, PMID 16460752, PMID 24549054, PMID 7772607, PMID 14702039, PMID 17974005